Murein Recycling in Helicobacter pylori UM084
Subsystem of bigg_example (MGXlab/DNNGIOR), a genome-scale metabolic model of Helicobacter pylori UM084. It holds 9 reactions and 12 genes.
The model file names no subsystems; reactions are grouped by the subsystem or pathway that their identifiers have in BiGG, VMH, KEGG or MetaCyc, so a group may be only a fragment of its pathway.

reaction | equation | compartment | EC | gene rule | PMID
3PEPTabcpp: Tripeptide (LalaDgluMdap) transport via ABC system (periplasm) | L-alanine-D-glutamate-meso-2,6-diaminoheptanedioate [periplasm] + ATP [cytosol] + H2O [cytosol] → L-alanine-D-glutamate-meso-2,6-diaminoheptanedioate [cytosol] + ADP [cytosol] + H+ [cytosol] + Phosphate [cytosol] | several | - | fig_1355530_3_peg_222_N203_05645 or fig_1355530_3_peg_223 or fig_1355530_3_peg_458_N203_00695 or fig_1355530_3_peg_459_N203_00700 or (fig_1355530_3_peg_222_N203_05645 and fig_1355530_3_peg_458_N203_00695) | -
4PEPTabcpp: Tetrapeptide (LalaDgluMdapDala) transport via ABC system (periplasm) | L-alanine-D-glutamate-meso-2,6-diaminoheptanedioate-D-alanine [periplasm] + ATP [cytosol] + H2O [cytosol] → L-alanine-D-glutamate-meso-2,6-diaminoheptanedioate-D-alanine [cytosol] + ADP [cytosol] + H+ [cytosol] + Phosphate [cytosol] | several | - | fig_1355530_3_peg_222_N203_05645 or fig_1355530_3_peg_223 or fig_1355530_3_peg_458_N203_00695 or fig_1355530_3_peg_459_N203_00700 or (fig_1355530_3_peg_222_N203_05645 and fig_1355530_3_peg_458_N203_00695) | -
LALGP: L-alanyl-gamma-L-glutamate peptidase | L-alanine-L-glutamate + H2O → L-Alanine + L-Glutamate | cytosol | 3.4.13.18 | fig_1355530_3_peg_1406_N203_03885 | -
MDDEP4pp: Murein D,D-endopeptidase (murein4px4px4p) (periplasm) | H2O + Three disacharide linked murein units (tetrapeptide crosslinked tetrapeptide (A2pm->D-ala) & tetrapeptide corsslinked tetrapeptide (A2pm->D-ala)) (middle of chain) → Three disacharide linked murein units (tetrapeptide crosslinked tetrapeptide (A2pm->D-ala), one uncrosslinked tetrapaptide) (middle of chain) | periplasm | - | fig_1355530_3_peg_1113_N203_02410 | -
MLTGY4pp: Murein lytic transglycosylase (murein4px4p4p) (periplasm) | Three disacharide linked murein units (tetrapeptide crosslinked tetrapeptide (A2pm->D-ala), one uncrosslinked tetrapaptide) (middle of chain) → N-Acetyl-D-glucosamine(anhydrous)N-Acetylmuramyl-tetrapeptide + Two disacharide linked murein units, tetrapeptide corsslinked tetrapeptide (A2pm->D-ala) (middle of chain) | periplasm | - | fig_1355530_3_peg_1144_N203_02560 or fig_1355530_3_peg_1489_N203_04265 | -
MDDEP1pp: Murein D,D-endopeptidase (murein4px4p) (periplasm) | H2O + Two disacharide linked murein units, tetrapeptide corsslinked tetrapeptide (A2pm->D-ala) (middle of chain) → Two linked disacharide tetrapeptide murein units (uncrosslinked, middle of chain) | periplasm | - | fig_1355530_3_peg_1113_N203_02410 | -
MLTGY1pp: Murein lytic transglycosylase (murein4p4p) (periplasm) | Two linked disacharide tetrapeptide murein units (uncrosslinked, middle of chain) → 2 N-Acetyl-D-glucosamine(anhydrous)N-Acetylmuramyl-tetrapeptide | periplasm | - | fig_1355530_3_peg_1144_N203_02560 or fig_1355530_3_peg_1489_N203_04265 | -
MLDEP2pp: Murein L,D-endopeptidase (murein5px3p) (periplasm) | H2O + Two disacharide linked murein units, pentapeptide corsslinked tripeptide (A2pm->A2pm) (middle of chain) → Two linked disacharide pentapeptide and tripeptide murein units (uncrosslinked, middle of chain) | periplasm | - | fig_1355530_3_peg_1114_N203_02415 or fig_1355530_3_peg_1501_N203_04325 or fig_1355530_3_peg_638_N203_01620 or fig_1355530_3_peg_778_N203_07500 | -
MLTGY2pp: Murein lytic transglycosylase (murein4p3p) (periplasm) | Two linked disacharide tetrapeptide and tripeptide murein units (uncrosslinked, middle of chain) → N-Acetyl-D-glucosamine(anhydrous)N-Acetylmuramyl-tripeptide + N-Acetyl-D-glucosamine(anhydrous)N-Acetylmuramyl-tetrapeptide | periplasm | - | fig_1355530_3_peg_1144_N203_02560 or fig_1355530_3_peg_1489_N203_04265 | -

Genes: fig_1355530_3_peg_222_N203_05645, fig_1355530_3_peg_223, fig_1355530_3_peg_458_N203_00695, fig_1355530_3_peg_459_N203_00700, fig_1355530_3_peg_1406_N203_03885, fig_1355530_3_peg_1113_N203_02410, fig_1355530_3_peg_1114_N203_02415, fig_1355530_3_peg_1501_N203_04325, fig_1355530_3_peg_638_N203_01620, fig_1355530_3_peg_778_N203_07500, fig_1355530_3_peg_1144_N203_02560, fig_1355530_3_peg_1489_N203_04265